One subsystem of Generic genome-scale metabolic model of Homo sapiens (QuantitativeBiology/ai-hackathon-humangem), a genome-scale metabolic model of Homo sapiens: 27 reactions and 12 genes.

1. GTP 7,8-8,9-dihydrolase, EC 3.5.4.16
   GTP + H2O => 6-[(1S,2R)-1,2-dihydroxy-3-triphosphooxypropyl]-7,8-dihydropterin + formate + H+  (cytosol)
   Genes: GCH1
   Evidence: PMID 10727395
   Rhea 17473; KEGG R00424; MetaNetX MNXR198557

2. 6-pyruvoyltetrahydropterin synthase, EC 4.2.3.12
   6-[(1S,2R)-1,2-dihydroxy-3-triphosphooxypropyl]-7,8-dihydropterin => 6-pyruvoyltetrahydropterin + triphosphate  (cytosol)
   Genes: PTS
   Evidence: PMID 7493990
   Rhea 22048; KEGG R04286; MetaNetX MNXR197548

3. tetrahydrobiopterin:NADP+ oxidoreductase (6-pyruvoyltetrahydropterin-forming), EC 1.1.1.153
   6-pyruvoyltetrahydropterin + 2 H+ + 2 NADPH <=> 2 NADP+ + tetrahydrobiopterin  (cytosol)
   Genes: SPR
   Rhea 32627; KEGG R08208

4. L-Tryptophan, Tetrahydrobiopterin:Oxygen Oxidoreductase (5-Hydroxylating), EC 1.14.16.4
   O2 + tetrahydrobiopterin + tryptophan => 5-hydroxy-L-tryptophan + dihydrobiopterin + H2O  (cytosol)
   Genes: TPH1 or TPH2
   MetaNetX MNXR163342

5. 5,6,7,8-tetrahydrobiopterin:NADP+ oxidoreductase, EC 1.5.1.34
   dihydrobiopterin + H+ + NADPH <=> NADP+ + tetrahydrobiopterin  (cytosol)
   Genes: QDPR
   Evidence: PMID 7317032
   Rhea 32247; KEGG R01794; MetaNetX MNXR189539

6. 5-methyl-THF to 5,10-methylene-THF conversion
   5-methyl-THF + dihydrobiopterin => 5,10-methylene-THF + H+ + tetrahydrobiopterin  (cytosol)

7. 6-Lactoyl-5,6,7,8-tetrahydropterin:NADP+ 2'-oxidoreductase, EC 1.1.1.153, 1.1.1.220
   6-pyruvoyltetrahydropterin + H+ + NADPH => 6-lactoyl-5,6,7,8-tetrahydropterin + NADP+  (cytosol)
   Genes: SPR
   Evidence: PMID 1883349, 2511841
   Rhea 11772; KEGG R04285; MetaNetX MNXR138943

8. tetrahydrobiopterin:NADP+ oxidoreductase, EC 1.1.1.153
   6-lactoyl-5,6,7,8-tetrahydropterin + H+ + NADPH => NADP+ + tetrahydrobiopterin  (cytosol)
   Genes: SPR
   Evidence: PMID 1883349
   Rhea 42500; KEGG R01813; MetaNetX MNXR151771

9. 7,8-dihydroneopterin-3'-triphosphate phosphohydrolase (alkaline optimum), EC 3.1.3.1
   6-[(1S,2R)-1,2-dihydroxy-3-triphosphooxypropyl]-7,8-dihydropterin + 3 H2O => dihydroneopterin + 2 H+ + 3 Pi  (cytosol)
   Genes: ALPL or ALPP or ALPG or ALPI
   Evidence: PMID 1730777
   KEGG R04620; MetaNetX MNXR198176

10. GTP cyclohydrolase, EC 3.5.4.16
   2,5-diamino-6-(5-triphosphoryl-3,4-trihydroxy-2-oxopentyl)-amino-4-oxopyrimidine <=> 6-[(1S,2R)-1,2-dihydroxy-3-triphosphooxypropyl]-7,8-dihydropterin + H2O  (cytosol)
   Genes: GCH1
   Evidence: PMID 10727395
   KEGG R04639; MetaNetX MNXR195612

11. formamidopyrimidine nucleoside triphosphate amidohydrolase, EC 3.5.4.16
   2,5-diaminopyrimidine nucleoside triphosphate + formate + H+ <=> formamidopyrimidine nucleoside triphosphate + H2O  (cytosol)
   Genes: GCH1
   Evidence: PMID 10727395
   KEGG R05046; MetaNetX MNXR189541

12. GTP 7,8-8,9-dihydrolase, EC 3.5.4.16
   GTP + H2O => 6-[(1S,2R)-1,2-dihydroxy-3-triphosphooxypropyl]-7,8-dihydropterin + formate + H+  (nucleus)
   Genes: GCH1
   Evidence: PMID 10727395
   Rhea 17473; KEGG R00424; MetaNetX MNXR198557

13. GTP cyclohydrolase, EC 3.5.4.16
   2,5-diamino-6-(5-triphosphoryl-3,4-trihydroxy-2-oxopentyl)-amino-4-oxopyrimidine <=> 6-[(1S,2R)-1,2-dihydroxy-3-triphosphooxypropyl]-7,8-dihydropterin + H2O  (nucleus)
   Genes: GCH1
   Evidence: PMID 10727395
   KEGG R04639; MetaNetX MNXR195612

14. 6-pyruvoyltetrahydropterin synthase, EC 4.2.3.12
   6-[(1S,2R)-1,2-dihydroxy-3-triphosphooxypropyl]-7,8-dihydropterin => 6-pyruvoyltetrahydropterin + triphosphate  (nucleus)
   Rhea 22048; KEGG R04286; MetaNetX MNXR197548

15. tetrahydrobiopterin:NADP+ oxidoreductase (6-pyruvoyltetrahydropterin-forming), EC 1.1.1.153
   6-pyruvoyltetrahydropterin + 2 H+ + 2 NADPH => 2 NADP+ + tetrahydrobiopterin  (nucleus)
   Genes: SPR
   Rhea 32627; KEGG R08208; MetaNetX MNXR151752

16. formamidopyrimidine nucleoside triphosphate amidohydrolase, EC 3.5.4.16
   2,5-diaminopyrimidine nucleoside triphosphate + formate + H+ <=> formamidopyrimidine nucleoside triphosphate + H2O  (nucleus)
   Genes: GCH1
   Evidence: PMID 10727395
   KEGG R05046; MetaNetX MNXR189541

17. GTP 8,9-hydrolase, EC 3.5.4.16
   GTP + H2O => formamidopyrimidine nucleoside triphosphate  (cytosol)
   Genes: GCH1
   Evidence: PMID 10727395
   KEGG R00428; MetaNetX MNXR189537

18. GTP 8,9-hydrolase, EC 3.5.4.16
   GTP + H2O => formamidopyrimidine nucleoside triphosphate  (nucleus)
   Genes: GCH1
   Evidence: PMID 10727395
   KEGG R00428; MetaNetX MNXR189537

19. 4a-hydroxytetrahydrobiopterin dehydratase (4alpha-hydroxytetrahydrobiopterin), EC 4.2.1.96
   4alpha-hydroxytetrahydrobiopterin <=> H2O + O2-4a-cyclic-tetrahydrobiopterin  (cytosol)
   Genes: PCBD2 or PCBD1
   Evidence: PMID 10727395, 8921004, 10727395, 10727395, 10727395
   MetaNetX MNXR103536

20. 4a-hydroxytetrahydrobiopterin dehydratase (O2-4a-cyclic-tetrahydrobiopterin), EC 4.2.1.96
   O2-4a-cyclic-tetrahydrobiopterin <=> quinonoid dihydrobiopterin  (cytosol)
   Genes: PCBD2 or PCBD1
   MetaNetX MNXR143339

21. 4a-hydroxytetrahydrobiopterin hydro-lyase, EC 4.2.1.96
   4alpha-hydroxytetrahydrobiopterin <=> H2O + quinonoid dihydrobiopterin  (cytosol)
   Genes: PCBD2 or PCBD1
   Evidence: PMID 1988938, 1355046, 10727395
   Rhea 11920; KEGG R04734; MetaNetX MNXR143331

22. 4a-hydroxytetrahydrobiopterin dehydratase (4alpha-hydroxytetrahydrobiopterin), EC 4.2.1.96
   4alpha-hydroxytetrahydrobiopterin <=> H2O + O2-4a-cyclic-tetrahydrobiopterin  (nucleus)
   Genes: PCBD2 or PCBD1
   Evidence: PMID 10727395, 8921004, 10727395, 10727395, 10727395
   MetaNetX MNXR103536

23. 4a-hydroxytetrahydrobiopterin dehydratase (O2-4a-cyclic-tetrahydrobiopterin), EC 4.2.1.96
   O2-4a-cyclic-tetrahydrobiopterin <=> quinonoid dihydrobiopterin  (nucleus)
   Genes: PCBD2 or PCBD1
   Evidence: PMID 8921004
   MetaNetX MNXR143339

24. 4a-hydroxytetrahydrobiopterin hydro-lyase, EC 4.2.1.96
   4alpha-hydroxytetrahydrobiopterin <=> H2O + quinonoid dihydrobiopterin  (nucleus)
   Genes: PCBD2 or PCBD1
   Evidence: PMID 1988938, 1355046, 10727395
   Rhea 11920; KEGG R04734; MetaNetX MNXR143331

25. 2,5-diaminopyrimidine nucleoside triphosphate mutase, EC 3.5.4.16
   2,5-diamino-6-(5-triphosphoryl-3,4-trihydroxy-2-oxopentyl)-amino-4-oxopyrimidine <=> 2,5-diaminopyrimidine nucleoside triphosphate  (cytosol)
   Genes: GCH1
   Evidence: PMID 10727395
   KEGG R05048; MetaNetX MNXR189060

26. 2,5-diaminopyrimidine nucleoside triphosphate mutase, EC 3.5.4.16
   2,5-diamino-6-(5-triphosphoryl-3,4-trihydroxy-2-oxopentyl)-amino-4-oxopyrimidine <=> 2,5-diaminopyrimidine nucleoside triphosphate  (nucleus)
   Genes: GCH1
   Evidence: PMID 10727395
   KEGG R05048; MetaNetX MNXR189060

27. 4a-hydroxytetrahydrobiopterin hydro-lyase, EC 4.2.1.96
   4alpha-hydroxytetrahydrobiopterin => dihydrobiopterin + H2O  (cytosol)
   Genes: PCBD2 or PCBD1
   Rhea 11920; KEGG R04734; MetaNetX MNXR104802

Genes: TPH1, TPH2, GCH1, PTS, SPR, QDPR, PCBD2, PCBD1, ALPL, ALPP, ALPG, ALPI

Subsystem: Biopterin metabolism